UTI89 (AuReMe/MeneVal): L-ascorbate biosynthesis VI (engineered pathway)
Organism: an organism or community that the file does not name
4 reactions and 6 genes.

1. bifunctional beta-keto ester reductase/2,5-diketo-D-gluconate reductase A (1.1.1.274-RXN)
   2-keto-D-gluconate + NADP+ <-> H+ + NADPH + 2,5-didehydro-D-gluconate  (cytosol)
   Genes: (UTI89_C0226) or (UTI89_C0320) or (UTI89_C0323) or (UTI89_C3432)

2. bifunctional beta-keto ester reductase/2,5-diketo-D-gluconate reductase A (RXN0-7020)
   2,5-didehydro-D-gluconate + NADPH + H+ -> 2-keto-L-gulonate + NADP+  (cytosol)
   Genes: (UTI89_C3432) or (UTI89_C0226)

3. D-Glucono-1,5-lactone lactonohydrolase (GLUCONOLACT-RXN)
   D-glucono-1,5-lactone + H2O -> H+ + D-gluconate  (cytosol)

4. glucose dehydrogenase (RXN0-6373)
   D-glucopyranose [extracellular] + a ubiquinone [cytosol] -> an ubiquinol [cytosol] + D-glucono-1,5-lactone [extracellular]
   Genes: (UTI89_C0840) or (UTI89_C0137)